# Glyoxylate and dicarboxylate metabolism - Agathobacter rectalis DSM 17629
KEGG pathway ert00630
Organism: Agathobacter rectalis DSM 17629 (Prokaryotes > Bacteria > Clostridia > Agathobacter)
Genes are placed on KEGG's reference pathway by orthology. The organism may not use every step.
Class: Metabolism > Carbohydrate metabolism

Reactions
Acetyl-CoA => Acetoacetyl-CoA. 2 Acetyl-CoA <=> CoA + Acetoacetyl-CoA (R00238, EC 2.3.1.9). Catalysed by acetyl-CoA C-acetyltransferase: EUR_03510.
2-Phosphoglycolate => Glycolate. 2-Phosphoglycolate + H2O <=> Glycolate + Orthophosphate (R01334, EC 3.1.3.18). Catalysed by phosphoglycolate phosphatase: EUR_00150, EUR_21350, EUR_18450.
Glycine => L-Serine. 5,10-Methylenetetrahydrofolate + Glycine + H2O <=> Tetrahydrofolate + L-Serine (R00945, EC 2.1.2.1). Catalysed by glycine hydroxymethyltransferase: EUR_09170, EUR_21270.
Acetyl-CoA + Oxaloacetate <=> Citrate. Citrate + CoA <=> Acetyl-CoA + H2O + Oxaloacetate (R00351, EC 2.3.3.1, 2.3.3.5). Catalysed by citrate synthase: EUR_22510.
L-Glutamate => L-Glutamine. ATP + L-Glutamate + Ammonia <=> ADP + Orthophosphate + L-Glutamine (R00253, EC 6.3.1.2). Catalysed by glutamine synthetase: EUR_03220, EUR_26000.
D-Glycerate => 2-Phospho-D-glycerate. D-Glycerate + ATP <=> 2-Phospho-D-glycerate + ADP (R08572, EC 2.7.1.165). Catalysed by glycerate 2-kinase: EUR_01670.
(R,R)-Tartaric acid <=> Oxaloacetate. (R,R)-Tartaric acid <=> Oxaloacetate + H2O (R00339, EC 4.2.1.32). Catalysed by L(+)-tartrate dehydratase alpha subunit: EUR_06780; L(+)-tartrate dehydratase beta subunit: EUR_06790.
Ethylene glycol <=> Glycolaldehyde. Ethylene glycol + NAD+ <=> Glycolaldehyde + NADH + H+ (R01781, EC 1.1.1.77). Catalysed by lactaldehyde reductase: EUR_21180.
